SRR9206200.asm1 (Gibbons-Lab/2021_microbiome_course_data): Pyrimidine metabolism
Organism: an organism or community that the file does not name
19 reactions and 5 genes.
The model file names no subsystems; reactions are grouped by the subsystem or pathway that their identifiers have in BiGG, VMH, KEGG or MetaCyc, so a group may be only a fragment of its pathway.

- DATP + Uridine -> DADP + H+ + UMP in the cytosol. DATP:uridine 5'-phosphotransferase (EC 2.7.1.48), encoded by k141_24_124. KEGG R01549; MetaNetX MNXR97177.
- DCMP + H2O + H+ -> DUMP + Ammonium in the cytosol. DCMP deaminase (EC 3.5.4.12), encoded by k141_18_27. Rhea 22924, 22925; KEGG R01663; MetaNetX MNXR97185.
- DCTP + Uridine -> DCDP + H+ + UMP in the cytosol. DCTP:uridine 5'-phosphotransferase (EC 2.7.1.48), encoded by k141_24_124. KEGG R02327; MetaNetX MNXR97206.
- DGTP + Uridine -> DGDP + H+ + UMP in the cytosol. DGTP:uridine 5'-phosphotransferase (EC 2.7.1.48), encoded by k141_24_124. KEGG R01880; MetaNetX MNXR97351.
- 5,6-dihydrouracil + H2O -> N-Carbamoyl-beta-alanine + H+ in the cytosol. Dihydropyrimidinase (EC 3.5.2.2), encoded by k141_55_181. Rhea 16121, 16122; KEGG R02269; MetaNetX MNXR97432.
- N-Carbamoyl-beta-alanine + H2O + 2 H+ -> Beta-Alanine + CO2 + Ammonium in the cytosol. Beta-ureidopropionase (EC 3.5.1.6), no gene assigned. Rhea 11184, 11185; KEGG R00905; MetaNetX MNXR96347.
- DTTP + Uridine -> DTDP + H+ + UMP in the cytosol. DTTP:uridine 5'-phosphotransferase (EC 2.7.1.48), encoded by k141_24_124. KEGG R02097; MetaNetX MNXR97811.
- DUTP + Uridine -> DUDP + H+ + UMP in the cytosol. DUTP:uridine 5'-phosphotransferase (EC 2.7.1.48), encoded by k141_24_124. KEGG R02332; MetaNetX MNXR97823.
- Cytidine + DUTP <-> CMP + DUDP + H+ in the cytosol. DUTP:cytidine 5'-phosphotransferase (EC 2.7.1.48), encoded by k141_24_124. KEGG R02372; MetaNetX MNXR97821.
- Cytosine + Alpha-D-Ribose 1-phosphate <-> Cytidine + Phosphate in the cytosol. Pyrimidine-nucleoside phosphorylase (cytosine) (EC 2.4.2.2), no gene assigned. KEGG R02296; MetaNetX MNXR103376.
- Cytidine + DATP -> CMP + DADP + H+ in the cytosol. DATP:cytidine 5'-phosphotransferase (EC 2.7.1.48), encoded by k141_24_124. KEGG R01548; MetaNetX MNXR97172.
- Cytidine + DCTP -> CMP + DCDP + H+ in the cytosol. DCTP:cytidine 5'-phosphotransferase (EC 2.7.1.48), encoded by k141_24_124. KEGG R02371; MetaNetX MNXR97200.
- Cytidine + DGTP -> CMP + DGDP + H+ in the cytosol. DGTP:cytidine 5'-phosphotransferase (EC 2.7.1.48), encoded by k141_24_124. KEGG R02091; MetaNetX MNXR97326.
- Cytidine + DTTP -> CMP + DTDP + H+ in the cytosol. DTTP:cytidine 5'-phosphotransferase (EC 2.7.1.48), encoded by k141_24_124. KEGG R02096; MetaNetX MNXR97808.
- Cytidine + ITP -> CMP + H+ + IDP in the cytosol. ITP:cytidine 5'-phosphotransferase (EC 2.7.1.48), encoded by k141_24_124 or k141_35_32. KEGG R00962; MetaNetX MNXR100885.
- H+ + IDP + Phosphoenolpyruvate -> ITP + Pyruvate in the cytosol. Pyruvate kinase(5) (EC 2.7.1.40), encoded by k141_5_57. KEGG R00724; MetaNetX MNXR103374.
- ITP + Uridine -> H+ + IDP + UMP in the cytosol. Uridine kinase (ITP:Uridine) (EC 2.7.1.48), encoded by k141_24_124 or k141_35_32. KEGG R00970; MetaNetX MNXR105164.
- Cytidine + UTP -> CMP + H+ + UDP in the cytosol. UTP:cytidine 5'-phosphotransferase (EC 2.7.1.48), encoded by k141_24_124. KEGG R00516; MetaNetX MNXR105173.
- Uridine + UTP -> H+ + UDP + UMP in the cytosol. UTP:uridine 5'-phosphotransferase (EC 2.7.1.48), encoded by k141_24_124. KEGG R00967; MetaNetX MNXR105177.